# Biosynthesis of nucleotide sugars - Pseudoalteromonas marina
KEGG pathway pmaa01250
Organism: Pseudoalteromonas marina (Prokaryotes > Bacteria > other Gammaproteobacteria > Pseudoalteromonas)
Genes are placed on KEGG's reference pathway by orthology. The organism may not use every step.
Class: Pathway map

UDP-MurNAc biosynthesis, Fru-6P => UDP-MurNAc (module M00995, complete in this genome)
1. D-Fructose 6-phosphate => D-Glucosamine 6-phosphate. L-Glutamine + D-Fructose 6-phosphate <=> L-Glutamate + D-Glucosamine 6-phosphate (R00768, EC 2.6.1.16). Catalysed by glutamine---fructose-6-phosphate transaminase (isomerizing): glmS (CPA52_00160).
2. D-Glucosamine 6-phosphate => alpha-D-Glucosamine 1-phosphate. alpha-D-Glucosamine 1-phosphate <=> D-Glucosamine 6-phosphate (R02060, EC 5.4.2.10). Catalysed by phosphoglucosamine mutase: CPA52_04815.
3. alpha-D-Glucosamine 1-phosphate => N-Acetyl-alpha-D-glucosamine 1-phosphate. Acetyl-CoA + alpha-D-Glucosamine 1-phosphate <=> CoA + N-Acetyl-alpha-D-glucosamine 1-phosphate (R05332, EC 2.3.1.157). Catalysed by bifunctional UDP-N-acetylglucosamine pyrophosphorylase / glucosamine-1-phosphate N-acetyltransferase: glmU (CPA52_00115).
4. N-Acetyl-alpha-D-glucosamine 1-phosphate => UDP-N-acetyl-alpha-D-glucosamine. UTP + N-Acetyl-alpha-D-glucosamine 1-phosphate <=> Diphosphate + UDP-N-acetyl-alpha-D-glucosamine (R00416, EC 2.7.7.23). Catalysed by bifunctional UDP-N-acetylglucosamine pyrophosphorylase / glucosamine-1-phosphate N-acetyltransferase: glmU.
5. UDP-N-acetyl-alpha-D-glucosamine => UDP-N-acetyl-3-(1-carboxyvinyl)-D-glucosamine. Phosphoenolpyruvate + UDP-N-acetyl-alpha-D-glucosamine <=> UDP-N-acetyl-3-(1-carboxyvinyl)-D-glucosamine + Orthophosphate (R00660, EC 2.5.1.7). Catalysed by UDP-N-acetylglucosamine 1-carboxyvinyltransferase: murA (CPA52_13465).
6. UDP-N-acetyl-3-(1-carboxyvinyl)-D-glucosamine => UDP-N-acetylmuramate. UDP-N-acetylmuramate + NAD+ <=> UDP-N-acetyl-3-(1-carboxyvinyl)-D-glucosamine + NADH + H+ (R03191, EC 1.3.1.98). Catalysed by UDP-N-acetylmuramate dehydrogenase: CPA52_15525. Alternatively: UDP-N-acetylmuramate + NADP+ <=> UDP-N-acetyl-3-(1-carboxyvinyl)-D-glucosamine + NADPH + H+ (R03192, EC 1.3.1.98). Catalysed by UDP-N-acetylmuramate dehydrogenase: CPA52_15525.

CMP-KDO biosynthesis, ribulose-5P => CMP-KDO (module M00063, complete in this genome)
1. D-Ribulose 5-phosphate => D-Arabinose 5-phosphate. D-Arabinose 5-phosphate <=> D-Ribulose 5-phosphate (R01530, EC 5.3.1.13). Catalysed by arabinose-5-phosphate isomerase: CPA52_13505.
2. D-Arabinose 5-phosphate => 3-Deoxy-D-manno-octulosonate 8-phosphate. 3-Deoxy-D-manno-octulosonate 8-phosphate + Orthophosphate <=> Phosphoenolpyruvate + D-Arabinose 5-phosphate + H2O (R03254, EC 2.5.1.55). Catalysed by 2-dehydro-3-deoxyphosphooctonate aldolase (KDO 8-P synthase): CPA52_10710.
3. 3-Deoxy-D-manno-octulosonate 8-phosphate => 3-Deoxy-D-manno-octulosonate. 3-Deoxy-D-manno-octulosonate 8-phosphate + H2O <=> 3-Deoxy-D-manno-octulosonate + Orthophosphate (R03350, EC 3.1.3.45). Catalysed by 3-deoxy-D-manno-octulosonate 8-phosphate phosphatase (KDO 8-P phosphatase): CPA52_13510.
4. 3-Deoxy-D-manno-octulosonate => CMP-3-deoxy-D-manno-octulosonate. CTP + 3-Deoxy-D-manno-octulosonate <=> Diphosphate + CMP-3-deoxy-D-manno-octulosonate (R03351, EC 2.7.7.38). Catalysed by 3-deoxy-manno-octulosonate cytidylyltransferase (CMP-KDO synthetase): CPA52_08750.

dTDP-L-Rha biosynthesis, Glc-1P => dTDP-L-Rha (module M00793, complete in this genome)
1. D-Glucose 1-phosphate => dTDP-glucose. dTTP + D-Glucose 1-phosphate <=> Diphosphate + dTDP-glucose (R02328, EC 2.7.7.24). Catalysed by glucose-1-phosphate thymidylyltransferase: rfbA (CPA52_13905), rfbA (CPA52_14065).
2. dTDP-glucose => dTDP-4-oxo-6-deoxy-D-glucose. dTDP-glucose <=> dTDP-4-oxo-6-deoxy-D-glucose + H2O (R06513, EC 4.2.1.46). Catalysed by dTDP-glucose 4,6-dehydratase: rfbB (CPA52_13910), rfbB (CPA52_14070).
3. dTDP-4-oxo-6-deoxy-D-glucose <=> dTDP-4-dehydro-beta-L-rhamnose (R06514, EC 5.1.3.13). Catalysed by dTDP-4-dehydrorhamnose 3,5-epimerase: rfbC (CPA52_13900), rfbC (CPA52_14055).
4. dTDP-4-dehydro-beta-L-rhamnose => dTDP-L-rhamnose. dTDP-L-rhamnose + NADP+ <=> dTDP-4-dehydro-beta-L-rhamnose + NADPH + H+ (R02777, EC 1.1.1.133). Catalysed by dTDP-4-dehydrorhamnose reductase: rfbD (CPA52_13895), rfbD (CPA52_14060).

UDP-L-FucNAc biosynthesis, UDP-GlcNAc => UDP-L-FucNAc (module M00923, complete in this genome)
1. UDP-N-acetyl-alpha-D-glucosamine => UDP-2-acetamido-2,6-dideoxy-beta-L-arabino-hexos-4-ulose. UDP-N-acetyl-alpha-D-glucosamine <=> UDP-2-acetamido-2,6-dideoxy-beta-L-arabino-hexos-4-ulose + H2O (R09697, EC 4.2.1.115). Catalysed by UDP-N-acetylglucosamine 4,6-dehydratase: CPA52_14020.
2. UDP-2-acetamido-2,6-dideoxy-beta-L-arabino-hexos-4-ulose <=> UDP-2-acetamido-2,6-dideoxy-beta-L-lyxo-4-hexulose (R12553, EC 1.1.1.367). Catalysed by UDP-2-acetamido-2,6-beta-L-arabino-hexul-4-ose reductase: CPA52_14015.
3. UDP-2-acetamido-2,6-dideoxy-beta-L-lyxo-4-hexulose => UDP-2-acetamido-2,6-dideoxy-beta-L-talose. UDP-2-acetamido-2,6-dideoxy-beta-L-lyxo-4-hexulose + NADPH + H+ <=> UDP-2-acetamido-2,6-dideoxy-beta-L-talose + NADP+ (R12552, EC 1.1.1.367). Catalysed by UDP-2-acetamido-2,6-beta-L-arabino-hexul-4-ose reductase: CPA52_14015.
4. UDP-2-acetamido-2,6-dideoxy-beta-L-talose <=> UDP-N-acetyl-beta-L-fucosamine (R10676, EC 5.1.3.28). Catalysed by UDP-N-acetyl-L-fucosamine synthase: CPA52_14010.

UDP-Glc biosynthesis, Glc => UDP-Glc (module M00549, complete in this genome)
1. alpha-D-Glucose => alpha-D-Glucose 6-phosphate. ATP + alpha-D-Glucose <=> ADP + alpha-D-Glucose 6-phosphate (R01786, EC 2.7.1.2). Catalysed by glucokinase: glk (CPA52_07325).
2. alpha-D-Glucose 6-phosphate => D-Glucose 1-phosphate. D-Glucose 1-phosphate <=> alpha-D-Glucose 6-phosphate (R00959, EC 5.4.2.2). Catalysed by phosphoglucomutase: CPA52_08640.
3. D-Glucose 1-phosphate => UDP-glucose. UTP + D-Glucose 1-phosphate <=> Diphosphate + UDP-glucose (R00289, EC 2.7.7.9). Catalysed by UTP--glucose-1-phosphate uridylyltransferase: galU (CPA52_09560), galU (CPA52_11955), galU (CPA52_13865).

UDP-Gal biosynthesis, Gal => UDP-Gal (module M00554, complete in this genome)
1. alpha-D-Galactose => alpha-D-Galactose 1-phosphate. ATP + alpha-D-Galactose <=> ADP + alpha-D-Galactose 1-phosphate (R01092, EC 2.7.1.6). Catalysed by galactokinase: galK (CPA52_01170).
2. alpha-D-Galactose 1-phosphate => UDP-alpha-D-galactose. UDP-glucose + alpha-D-Galactose 1-phosphate <=> D-Glucose 1-phosphate + UDP-alpha-D-galactose (R00955, EC 2.7.7.12). Catalysed by UDPglucose--hexose-1-phosphate uridylyltransferase: CPA52_01175.

ADP-LDmanHep biosynthesis, sedoheptulose-7P => ADP-LDmanHep (module M00064, partly present)
1. Sedoheptulose 7-phosphate <=> D-glycero-beta-D-manno-Heptose 7-phosphate (R05645, EC 5.3.1.28). Catalysed by D-sedoheptulose 7-phosphate isomerase: CPA52_03575.
2. D-glycero-beta-D-manno-Heptose 7-phosphate => D-glycero-beta-D-manno-Heptose 1,7-bisphosphate. ATP + D-glycero-beta-D-manno-Heptose 7-phosphate <=> ADP + D-glycero-beta-D-manno-Heptose 1,7-bisphosphate (R05646, EC 2.7.1.167). Catalysed by D-beta-D-heptose 7-phosphate kinase / D-beta-D-heptose 1-phosphate adenosyltransferase: CPA52_03580.
3. D-glycero-beta-D-manno-Heptose 1,7-bisphosphate => D-glycero-beta-D-manno-Heptose 1-phosphate. D-glycero-beta-D-manno-Heptose 1,7-bisphosphate + H2O <=> D-glycero-beta-D-manno-Heptose 1-phosphate + Orthophosphate (R05647, EC 3.1.3.82). Catalysed by D-glycero-D-manno-heptose 1,7-bisphosphate phosphatase: CPA52_03610.
4. D-glycero-beta-D-manno-Heptose 1-phosphate => ADP-D-glycero-beta-D-manno-heptose. ATP + D-glycero-beta-D-manno-Heptose 1-phosphate <=> Diphosphate + ADP-D-glycero-beta-D-manno-heptose (R05644, EC 2.7.7.70). Catalysed by D-beta-D-heptose 7-phosphate kinase / D-beta-D-heptose 1-phosphate adenosyltransferase: CPA52_03580.
5. ADP-D-glycero-beta-D-manno-heptose => ADP-L-glycero-beta-D-manno-heptose. Reaction R05176. No gene is listed for this step.

UDP-MurNAc biosynthesis, anhMurNAc => UDP-MurNAc (module M00996, partly present)
1. 1,6-Anhydro-N-acetyl-beta-muramate => N-Acetylmuramic acid 6-phosphate. Reaction R12755. No gene is listed for this step.
2. N-Acetylmuramic acid 6-phosphate => N-Acetylmuramate. N-Acetylmuramic acid 6-phosphate + H2O <=> N-Acetylmuramate + Orthophosphate (R11785, EC 3.1.3.105). Catalysed by N-acetyl-D-muramate 6-phosphate phosphatase: CPA52_07635.
3. N-Acetylmuramate => N-Acetylmuramic acid alpha-1-phosphate. N-Acetylmuramate + ATP <=> N-Acetylmuramic acid alpha-1-phosphate + ADP (R11024, EC 2.7.1.221). Catalysed by N-acetylmuramate 1-kinase: CPA52_02255.
4. N-Acetylmuramic acid alpha-1-phosphate => UDP-N-acetylmuramate. N-Acetylmuramic acid alpha-1-phosphate + UTP <=> UDP-N-acetylmuramate + Diphosphate (R11025, EC 2.7.7.99). Catalysed by N-acetyl-alpha-D-muramate 1-phosphate uridylyltransferase: CPA52_02260.

GDP-DDmanHep biosynthesis, sedoheptulose-7P => GDP-DDmanHep (module M01028, partly present)
1. Sedoheptulose 7-phosphate <=> D-glycero-alpha-D-manno-Heptose 7-phosphate (R09769, EC 5.3.1.28). Catalysed by D-sedoheptulose 7-phosphate isomerase: CPA52_03575.
2. D-glycero-alpha-D-manno-Heptose 7-phosphate => D-glycero-alpha-D-manno-Heptose 1,7-bisphosphate. Reaction R09770. No gene is listed for this step.
3. D-glycero-alpha-D-manno-Heptose 1,7-bisphosphate => D-glycero-alpha-D-manno-Heptose 1-phosphate. D-glycero-alpha-D-manno-Heptose 1,7-bisphosphate + H2O <=> D-glycero-alpha-D-manno-Heptose 1-phosphate + Orthophosphate (R09771, EC 3.1.3.83). Catalysed by D-glycero-D-manno-heptose 1,7-bisphosphate phosphatase: CPA52_03610.
4. D-glycero-alpha-D-manno-Heptose 1-phosphate => GDP-D-glycero-alpha-D-manno-heptose. Reaction R09772. No gene is listed for this step.

Further reactions
  2,4-Diacetamido-2,4,6-trideoxy-beta-L-gulose => 5,7-Diacetamido-3,5,7,9-tetradeoxy-L-glycero-D-galacto-non-2-ulosonic acid. 2,4-Diacetamido-2,4,6-trideoxy-beta-L-gulose + Phosphoenolpyruvate + H2O <=> 5,7-Diacetamido-3,5,7,9-tetradeoxy-L-glycero-D-galacto-non-2-ulosonic acid + Orthophosphate (R12565, EC 2.5.1.-). Catalysed by 2,4-diacetamido-2,4,6-trideoxy-beta-L-gulose transferase: neuB (CPA52_11745).
  UDP-N-acetyl-alpha-D-glucosamine => UDP-2-acetamido-4-dehydro-2,6-dideoxyglucose. UDP-N-acetyl-alpha-D-glucosamine <=> UDP-2-acetamido-4-dehydro-2,6-dideoxyglucose + H2O (R10266, EC 4.2.1.135). Catalysed by UDP-N-acetylglucosamine 4,6-dehydratase: CPA52_13990.
  UDP-glucose => UDP-glucuronate. UDP-glucose + H2O + 2 NAD+ <=> UDP-glucuronate + 2 NADH + 2 H+ (R00286, EC 1.1.1.22). Catalysed by UDPglucose 6-dehydrogenase: CPA52_13850.
  UDP-N-acetyl-alpha-D-glucosamine <=> UDP-N-acetyl-D-mannosamine (R00420, EC 5.1.3.14). Catalysed by UDP-N-acetylglucosamine 2-epimerase (non-hydrolysing): neuC (CPA52_11750).
  UDP-glucose <=> UDP-alpha-D-galactose (R00291, EC 5.1.3.2). Catalysed by UDP-glucose 4-epimerase: galE (CPA52_01180), galE (CPA52_13740), CPA52_13925.
  alpha-D-Glucose 6-phosphate <=> D-Fructose 6-phosphate (R13199, EC 5.3.1.9). Catalysed by glucose-6-phosphate isomerase: CPA52_10115.
  N-Acetyl-D-glucosamine => N-Acetyl-alpha-D-glucosamine 1-phosphate. N-Acetyl-D-glucosamine + ATP <=> N-Acetyl-alpha-D-glucosamine 1-phosphate + ADP (R08968, EC 2.7.1.162, 2.7.1.-). Catalysed by N-acetylmuramate 1-kinase: CPA52_02255.

Modules complete in this genome
  CMP-KDO biosynthesis, ribulose-5P => CMP-KDO (M00063)
  UDP-Glc biosynthesis, Glc => UDP-Glc (M00549)
  UDP-Gal biosynthesis, Gal => UDP-Gal (M00554)
  dTDP-L-Rha biosynthesis, Glc-1P => dTDP-L-Rha (M00793)
  UDP-L-FucNAc biosynthesis, UDP-GlcNAc => UDP-L-FucNAc (M00923)
  UDP-GlcNAc biosynthesis, prokaryotes, Fru-6P => UDP-GlcNAc (M00909)
  UDP-MurNAc biosynthesis, Fru-6P => UDP-MurNAc (M00995)
